Polycyclic aromatic hydrocarbon degradation in Moraxella catarrhalis (strain RH4)
Subsystem of Path2Models BMID000000141520, a genome-scale metabolic model of Moraxella catarrhalis (strain RH4). It holds 1 reaction.
The model assigns no subsystems; reactions are grouped by the KEGG pathway of their KEGG reaction, so a group may be only a fragment of its pathway. Arrows are two-way because the pipeline did not curate directions.

reaction | equation | compartment | EC | gene rule | PMID
Protocatechuate:oxygen 3,4-oxidoreductase (decyclizing) | 2 H(+) + 3-carboxy-cis,cis-muconate(3-) ⇌ 3,4-dihydroxybenzoate + dioxygen | intracellular | 1.13.11.3 | - | -